Terpenoid backbone biosynthesis in Neobacillus drentensis
Subsystem of 220684.0 (lanl/friendlyNets), a genome-scale metabolic model of Neobacillus drentensis. It holds 12 reactions and 10 genes.
The model file names no subsystems; reactions are grouped by the subsystem or pathway that their identifiers have in BiGG, VMH, KEGG or MetaCyc, so a group may be only a fragment of its pathway.

1. 1-Deoxy-D-xylulose-5-phosphate isomeroreductase, EC 1.1.1.267
   2-C-methyl-D-erythritol4-phosphate + NADP <=> 1-deoxy-D-xylulose5-phosphate + NADPH + H+  (cytosol)
   Genes: ULT58583.1

2. CTP: 2-C-Methyl-D-erythritol 4-phosphate cytidylyltransferase, EC 2.7.7.60
   CTP + 2-C-methyl-D-erythritol4-phosphate => PPi + 4--cytidine5-diphospho-2-C-methyl-D-erythritol  (cytosol)
   Genes: ULT57162.1

3. ATP:4-(Cytidine 5'-diphospho)-2-C-methyl-D-erythritol 2-phosphotransferase, EC 2.7.1.148
   4--cytidine5-diphospho-2-C-methyl-D-erythritol + ATP => ADP + H+ + 2-phospho-4--cytidine5-diphospho-2-C-methyl-D-erythritol  (cytosol)
   Genes: ULT59661.1

4. 2-Phospho-4-(cytidine 5'-diphospho)-2-C-methyl-D-erythritol CMP-lyase (cyclizing), EC 4.6.1.12
   2-phospho-4--cytidine5-diphospho-2-C-methyl-D-erythritol <=> 2-C-methyl-D-erythritol2-4-cyclodiphosphate + CMP  (cytosol)
   Genes: ULT57163.1

5. (E)-4-hydroxy-3-methylbut-2-en-1-yl-diphosphate:oxidized ferredoxinoxidoreductase (hydrating), EC 1.17.7.1
   2 H+ + 2-C-methyl-D-erythritol2-4-cyclodiphosphate + 2 Reducedferredoxin => H2O + 1-Hydroxy-2-methyl-2-butenyl 4-diphosphate + 2 Oxidizedferredoxin  (cytosol)

6. 1-hydroxy-2-methyl-2-(E)-butenyl 4-diphosphate reductase (dmpp), EC 1.17.1.2
   1-Hydroxy-2-methyl-2-butenyl 4-diphosphate + NADH + H+ => H2O + NAD + DMAPP  (cytosol)
   Genes: ULT55684.1

7. Isopentenyl-diphosphate delta3-delta2-isomerase, EC 5.3.3.2
   Isopentenyldiphosphate <=> DMAPP  (cytosol)
   Genes: ULT55492.1

8. Dimethylallyl-diphosphate:isopentenyl-diphosphate, EC 2.5.1.1
   Isopentenyldiphosphate + DMAPP => PPi + H+ + Geranyldiphosphate  (cytosol)

9. Geranyl-diphosphate:isopentenyl-diphosphate geranyltrans-transferase, EC 2.5.1.10
   Geranyldiphosphate + Isopentenyldiphosphate => PPi + H+ + Farnesyldiphosphate  (cytosol)
   Genes: ULT55599.1 or ULT59027.1

10. (2E,6E)-farnesyl-diphosphate:isopentenyl-diphosphate farnesyltranstransferase (adding 4 isopentenyl units), EC 2.5.1.30
   4 Isopentenyldiphosphate + Farnesyldiphosphate => 4 PPi + 4 H+ + all-trans-Heptaprenyl diphosphate  (cytosol)
   Genes: ULT55481.1 or ULT55479.1

11. isopentenyl-diphosphate:NAD(P)+ oxidoreductase, EC 1.17.1.2
   NADPH + H+ + 1-Hydroxy-2-methyl-2-butenyl 4-diphosphate => H2O + NADP + Isopentenyldiphosphate  (cytosol)
   Genes: ULT55684.1

12. (2E,6E)-farnesyl-diphosphate:isopentenyl-diphosphate cistransferase (adding 8 isopentenyl units), EC 2.5.1.31
   7 Isopentenyldiphosphate + trans,trans,cis-Geranylgeranyl diphosphate => 7 PPi + 7 H+ + Bactoprenyl diphosphate  (cytosol)

Genes: ULT58583.1, ULT55492.1, ULT57163.1, ULT59661.1, ULT55684.1, ULT57162.1, ULT55599.1, ULT59027.1, ULT55481.1, ULT55479.1